Oxidative Phosphorylation in an organism or community that the file does not name
Subsystem of draft (petemeng/metagenomics-best-practices), a genome-scale metabolic model of an organism or community that the file does not name. It holds 6 reactions and 9 genes.
The model file names no subsystems; reactions are grouped by the subsystem or pathway that their identifiers have in BiGG, VMH, KEGG or MetaCyc, so a group may be only a fragment of its pathway.

1. ATP synthase (four protons for one ATP) (periplasm) (ATPS4rpp), EC 3.6.3.14
   ADP [cytosol] + 4 H+ [periplasm] + Phosphate [cytosol] ⇌ ATP [cytosol] + H2O [cytosol] + 3 H+ [cytosol]
   Genes: SGB_016__k141_3460_10

2. Calcium transport via ABC system (CA2abc), EC 3.6.3.8
   ATP [cytosol] + Calcium [extracellular space] + H2O [cytosol] → ADP [cytosol] + Calcium [cytosol] + H+ [cytosol] + Phosphate [cytosol]
   Genes: SGB_016__k141_12034_2

3. NADPH Quinone Reductase (Menaquinone-8) (NADPHQR3)
   H+ + Menaquinone 8 + Nicotinamide adenine dinucleotide phosphate - reduced → Menaquinol 8 + Nicotinamide adenine dinucleotide phosphate  (cytosol)
   Genes: SGB_016__k141_54823_39

4. Nitrite Reductase (NADH) (NTRIR2x), EC 1.7.1.15, 1.7.1.4
   5 H+ + 3 Nicotinamide adenine dinucleotide - reduced + Nitrite → 2 H2O + 3 Nicotinamide adenine dinucleotide + Ammonium  (cytosol)
   Genes: SGB_016__k141_14549_157 or SGB_016__k141_39106_42

5. Succinate dehydrogenase (irreversible) (SUCDi)
   Ubiquinone-8 + Succinate → Fumarate + Ubiquinol-8  (cytosol)
   Genes: SGB_016__k141_39106_47

6. Thioredoxin reductase (NADPH) (TRDR), EC 1.6.4.5, 1.8.1.9
   H+ + Nicotinamide adenine dinucleotide phosphate - reduced + Oxidized thioredoxin → Nicotinamide adenine dinucleotide phosphate + Reduced thioredoxin  (cytosol)
   Genes: SGB_016__k141_25469_28 or SGB_016__k141_42489_42 or SGB_016__k141_57538_13

Genes: SGB_016__k141_3460_10, SGB_016__k141_12034_2, SGB_016__k141_54823_39, SGB_016__k141_14549_157, SGB_016__k141_39106_42, SGB_016__k141_39106_47, SGB_016__k141_25469_28, SGB_016__k141_42489_42, SGB_016__k141_57538_13